Vitamins and Cofactor Biosynthesis in an organism or community that the file does not name
Subsystem of D2M19 (sirno/niche_expansion_data), a genome-scale metabolic model of an organism or community that the file does not name. It holds 6 reactions and 4 genes.
The model file names no subsystems; reactions are grouped by the subsystem or pathway that their identifiers have in BiGG, VMH, KEGG or MetaCyc, so a group may be only a fragment of its pathway.

reaction | equation | compartment | EC | gene rule | PMID
ACPS: Acyl Carrier Protein Synthase | Coenzyme A + H2O => 2 H+ + Pantetheine 4'-phosphate + Adenosine 3',5'-bisphosphate | cytosol | 3.6.1.- | SEED_fig_6666666_289150_peg_2522 | -
CPPPGOAN2: Oxygen Independent coproporphyrinogen-III oxidase | 2 S-Adenosyl-L-methionine + Coproporphyrinogen III + 2 Nicotinamide adenine dinucleotide phosphate - reduced + 2 Ferredoxin (oxidized form 4:2) => 2 CO2 + 2 5'-Deoxyadenosine + 2 H+ + 2 L-Methionine + 2 Nicotinamide adenine dinucleotide phosphate + Protoporphyrinogen IX + 2 Ferredoxin (reduced form 4:2) | cytosol | - | SEED_fig_6666666_289150_peg_707 | -
HMPK2: Hydroxymethylpyrimidine kinase (CTP) | 4-Amino-5-hydroxymethyl-2-methylpyrimidine + CTP => 4-Amino-2-methyl-5-phosphomethylpyrimidine + CDP + H+ | cytosol | - | SEED_fig_6666666_289150_peg_11 | -
HMPK3: Hydroxymethylpyrimidine kinase (UTP) | 4-Amino-5-hydroxymethyl-2-methylpyrimidine + UTP => 4-Amino-2-methyl-5-phosphomethylpyrimidine + H+ + UDP | cytosol | - | SEED_fig_6666666_289150_peg_11 | -
HMPK4: Hydroxymethylpyrimidine kinase (GTP) | 4-Amino-5-hydroxymethyl-2-methylpyrimidine + GTP => 4-Amino-2-methyl-5-phosphomethylpyrimidine + GDP + H+ | cytosol | - | SEED_fig_6666666_289150_peg_11 | -
PPNCL: Phosphopantothenate-cysteine ligase | D-4'-Phosphopantothenate + CTP + L-Cysteine => N-((R)-4-Phosphopantothenoyl)-L-cysteine + CDP + H+ + Phosphate | cytosol | 6.3.2.5 | SEED_fig_6666666_289150_peg_957 | -